Transport, extracellular in Micrococcus luteus SK58
Subsystem of AGORA2 Micrococcus luteus SK58, a genome-scale metabolic model of Micrococcus luteus SK58, version 2.01. It holds 115 reactions and 74 genes.
Reactions are grouped by the subsystem they have in other AGORA2 strains.

1. 1,2 diacylglycerol transport (extracellular to cytoplasm, n-C18:0) (12DGR180ti)
   1,2-Diacyl-sn-glycerol (dioctadecanoyl, n-C18:0) [extracellular] -> 1,2-Diacyl-sn-glycerol (dioctadecanoyl, n-C18:0) [cytoplasm]

2. Acetoacetate Transport via Proton Symport (ACACt2)
   Acetoacetate [extracellular] + H+ [extracellular] <-> Acetoacetate [cytoplasm] + H+ [cytoplasm]
   Genes: HMPREF0569_RS06000

3. L-alanyl-L-aspartate transport via ABC system (ALAASPabc)
   L-alanyl-L-aspartate [extracellular] + ATP [cytoplasm] + H2O [cytoplasm] -> ADP [cytoplasm] + L-alanyl-L-aspartate [cytoplasm] + H+ [cytoplasm] + phosphate [cytoplasm]
   Genes: HMPREF0569_RS03565 or HMPREF0569_RS05845 or HMPREF0569_RS05830 or HMPREF0569_RS01435 or HMPREF0569_RS03575

4. L-alanyl-L-glutamine transport via ABC system (ALAGLNabc)
   L-alanyl-L-glutamine [extracellular] + ATP [cytoplasm] + H2O [cytoplasm] -> ADP [cytoplasm] + L-alanyl-L-glutamine [cytoplasm] + H+ [cytoplasm] + phosphate [cytoplasm]
   Genes: HMPREF0569_RS03565 or HMPREF0569_RS05845 or HMPREF0569_RS01435 or HMPREF0569_RS05830 or HMPREF0569_RS03575

5. L-alanyl-L-glutamate transport via ABC system (ALAGLUabc)
   L-alanyl-L-glutamate [extracellular] + ATP [cytoplasm] + H2O [cytoplasm] -> ADP [cytoplasm] + L-alanyl-L-glutamate [cytoplasm] + H+ [cytoplasm] + phosphate [cytoplasm]
   Genes: HMPREF0569_RS03565 or HMPREF0569_RS05845 or HMPREF0569_RS01435 or HMPREF0569_RS05830 or HMPREF0569_RS03575

6. L-alanylglycine transport via ABC system (ALAGLYabc)
   L-alanylglycine [extracellular] + ATP [cytoplasm] + H2O [cytoplasm] -> ADP [cytoplasm] + L-alanylglycine [cytoplasm] + H+ [cytoplasm] + phosphate [cytoplasm]
   Genes: HMPREF0569_RS03565 or HMPREF0569_RS05845 or HMPREF0569_RS01435 or HMPREF0569_RS05830 or HMPREF0569_RS03575

7. L-alanyl-L-histidine transport via ABC system (ALAHISabc)
   L-alanyl-L-histidine [extracellular] + ATP [cytoplasm] + H2O [cytoplasm] -> ADP [cytoplasm] + L-alanyl-L-histidine [cytoplasm] + H+ [cytoplasm] + phosphate [cytoplasm]
   Genes: HMPREF0569_RS03565 or HMPREF0569_RS05845 or HMPREF0569_RS01435 or HMPREF0569_RS05830 or HMPREF0569_RS03575

8. L-alanyl-L-leucine transport via ABC system (ALALEUabc)
   L-alanyl-L-leucine [extracellular] + ATP [cytoplasm] + H2O [cytoplasm] -> ADP [cytoplasm] + L-alanyl-L-leucine [cytoplasm] + H+ [cytoplasm] + phosphate [cytoplasm]
   Genes: HMPREF0569_RS03565 or HMPREF0569_RS05845 or HMPREF0569_RS05830 or HMPREF0569_RS01435 or HMPREF0569_RS03575

9. Transport of Alanine via Pat4 (ALAPAT4te)
   L-alanine [extracellular] <-> L-alanine [cytoplasm]
   Genes: 596312.3.1135.peg

10. L-alanyl-L-threonine transport via ABC system (ALATHRabc)
   L-alanyl-L-threonine [extracellular] + ATP [cytoplasm] + H2O [cytoplasm] -> ADP [cytoplasm] + L-alanyl-L-threonine [cytoplasm] + H+ [cytoplasm] + phosphate [cytoplasm]
   Genes: HMPREF0569_RS03565 or HMPREF0569_RS05845 or HMPREF0569_RS05830 or HMPREF0569_RS01435 or HMPREF0569_RS03575

11. Alanine-Sodium Symporter (ALAt4)
   L-alanine [extracellular] + Sodium [extracellular] -> L-alanine [cytoplasm] + Sodium [cytoplasm]
   Genes: HMPREF0569_RS07290 or HMPREF0569_RS04360 or HMPREF0569_RS04325

12. L-arabinose transport via ABC system (ARB_Dabc)
   D-Arabinose [extracellular] + ATP [cytoplasm] + H2O [cytoplasm] -> ADP [cytoplasm] + D-Arabinose [cytoplasm] + H+ [cytoplasm] + phosphate [cytoplasm]

13. Biotin transport via ABC system (BTNabc)
   ATP [cytoplasm] + Biotin [extracellular] + H2O [cytoplasm] -> ADP [cytoplasm] + Biotin [cytoplasm] + H+ [cytoplasm] + phosphate [cytoplasm]
   Genes: 596312.3.2229_16.peg or 596312.3.2230_18.peg

14. butanesulfonate transport via ABC system (BUTSO3abc)
   ATP [cytoplasm] + butanesulfonate [extracellular] + H2O [cytoplasm] -> ADP [cytoplasm] + butanesulfonate [cytoplasm] + H+ [cytoplasm] + phosphate [cytoplasm]
   Genes: HMPREF0569_RS10245 and HMPREF0569_RS10235 and HMPREF0569_RS10240

15. Butyrate Transport via Proton Symport, Reversible (BUTt2r)
   Butyrate [extracellular] + H+ [extracellular] <-> Butyrate [cytoplasm] + H+ [cytoplasm]
   Genes: HMPREF0569_RS06000

16. Calcium transport via proton antiport, irreversible (CAt4i)
   calcium(2+) [extracellular] + H+ [cytoplasm] -> calcium(2+) [cytoplasm] + H+ [extracellular]

17. cadmium transport out via ABC system (CD2abc1), EC 3.6.3.3, 3.6.3.46
   ATP [cytoplasm] + Cadmium [cytoplasm] + H2O [cytoplasm] -> ADP [cytoplasm] + Cadmium [extracellular] + H+ [cytoplasm] + phosphate [cytoplasm]
   Genes: HMPREF0569_RS07870 or HMPREF0569_RS08375 or HMPREF0569_RS08000 or HMPREF0569_RS08850

18. cadmium transport out via antiport, reversible (CD2t6r)
   Cadmium [cytoplasm] + H+ [extracellular] + potassium [extracellular] <-> Cadmium [extracellular] + H+ [cytoplasm] + potassium [cytoplasm]
   Genes: HMPREF0569_RS09560 or HMPREF0569_RS01030 or HMPREF0569_RS08030 or HMPREF0569_RS10585

19. potassium transport via uniport reversible (facilitated diffusion) (Kt1r)
   potassium [extracellular] <-> potassium [cytoplasm]

20. potassium proton antiporter irreversible (Kt3)
   H+ [extracellular] + potassium [cytoplasm] -> H+ [cytoplasm] + potassium [extracellular]
   Genes: HMPREF0569_RS06410 or HMPREF0569_RS02940 or HMPREF0569_RS02935 or HMPREF0569_RS11480 or HMPREF0569_RS06405 or HMPREF0569_RS11485

21. Zinc transport out via antiport (ZN2t4)
   H+ [extracellular] + potassium [extracellular] + Zinc [cytoplasm] <-> H+ [cytoplasm] + potassium [cytoplasm] + Zinc [extracellular]
   Genes: HMPREF0569_RS08030 or HMPREF0569_RS10585 or HMPREF0569_RS09560 or HMPREF0569_RS01030

22. zinc transport via ABC system (ZNabc), EC 3.6.3.5
   ATP [cytoplasm] + H2O [cytoplasm] + Zinc [extracellular] -> ADP [cytoplasm] + H+ [cytoplasm] + phosphate [cytoplasm] + Zinc [cytoplasm]
   Genes: HMPREF0569_RS09090 and HMPREF0569_RS09085 and HMPREF0569_RS09080

23. L-cysteinylglycine transport via ABC system (CGLYabc)
   ATP [cytoplasm] + L-cysteinylglycine [extracellular] + H2O [cytoplasm] -> ADP [cytoplasm] + L-cysteinylglycine [cytoplasm] + H+ [cytoplasm] + phosphate [cytoplasm]
   Genes: HMPREF0569_RS03565 or HMPREF0569_RS05845 or HMPREF0569_RS05830 or HMPREF0569_RS01435 or HMPREF0569_RS03575

24. choline transport via proton symport, reversible (CHLt2r)
   Choline [extracellular] + H+ [extracellular] <-> Choline [cytoplasm] + H+ [cytoplasm]
   Genes: HMPREF0569_RS05900 or HMPREF0569_RS06120

25. CO2 Transporter via Diffusion (CO2t)
   CO2 [extracellular] <-> CO2 [cytoplasm]

26. cobalt transport in/out via permease (no H+) (COBALTt5)
   Co2+ [cytoplasm] <-> Co2+ [extracellular]
   Genes: HMPREF0569_RS05940

27. L-cysteine reversible transport via proton symport (CYSt2r)
   L-cysteine [extracellular] + H+ [extracellular] <-> L-cysteine [cytoplasm] + H+ [cytoplasm]

28. Gemcitabine (2,2-difluorodeoxycytidine) Purine nucleoside ABC transporter (DFDCYTDabc)
   ATP [cytoplasm] + Gemcitabine [extracellular] + H2O [cytoplasm] -> ADP [cytoplasm] + Gemcitabine [cytoplasm] + H+ [cytoplasm] + phosphate [cytoplasm]

29. 2,2-Difluorodeoxyuridine export (DFDURIte)
   2,2-Difluorodeoxyuridine [cytoplasm] -> 2,2-Difluorodeoxyuridine [extracellular]

30. ethanesulfonate transport via ABC system (ETHSO3abc)
   ATP [cytoplasm] + ethanesulfonate [extracellular] + H2O [cytoplasm] -> ADP [cytoplasm] + ethanesulfonate [cytoplasm] + H+ [cytoplasm] + phosphate [cytoplasm]
   Genes: HMPREF0569_RS10245 and HMPREF0569_RS10235 and HMPREF0569_RS10240

31. iron (II) transport via ABC system (FE2abc)
   ATP [cytoplasm] + Fe2+ [extracellular] + H2O [cytoplasm] -> ADP [cytoplasm] + Fe2+ [cytoplasm] + H+ [cytoplasm] + phosphate [cytoplasm]

32. iron (III) transport via ABC system (FE3abc), EC 3.6.3.30
   ATP [cytoplasm] + Fe3+ [extracellular] + H2O [cytoplasm] -> ADP [cytoplasm] + Fe3+ [cytoplasm] + H+ [cytoplasm] + phosphate [cytoplasm]

33. formate transport in via proton symport (FORt2r)
   Formate [extracellular] + H+ [extracellular] <-> Formate [cytoplasm] + H+ [cytoplasm]
   Genes: HMPREF0569_RS06035

34. D-fructose transport in via proton symport reversible (FRUt2r)
   D-Fructose [extracellular] + H+ [extracellular] <-> D-Fructose [cytoplasm] + H+ [cytoplasm]

35. Glycoaldehydye reversible transport (GCALDt)
   glycolaldehyde [extracellular] <-> glycolaldehyde [cytoplasm]

36. D-glucose transport via ABC system (GLCabc), EC 3.6.3.17
   ATP [cytoplasm] + D-glucose [extracellular] + H2O [cytoplasm] -> ADP [cytoplasm] + D-glucose [cytoplasm] + H+ [cytoplasm] + phosphate [cytoplasm]

37. D-glucose transport in via proton symport (GLCt2)
   D-glucose [extracellular] + H+ [extracellular] -> D-glucose [cytoplasm] + H+ [cytoplasm]
   Genes: HMPREF0569_RS03675

38. L-glutamate transport via proton symport, reversible (GLUt2r)
   L-glutamate [extracellular] + H+ [extracellular] <-> L-glutamate [cytoplasm] + H+ [cytoplasm]
   Genes: HMPREF0569_RS10045

39. Glycyl-L-asparagine transport via ABC system (GLYASNabc)
   ATP [cytoplasm] + Glycyl-L-asparagine [extracellular] + H2O [cytoplasm] -> ADP [cytoplasm] + Glycyl-L-asparagine [cytoplasm] + H+ [cytoplasm] + phosphate [cytoplasm]
   Genes: HMPREF0569_RS03565 or HMPREF0569_RS05845 or HMPREF0569_RS01435 or HMPREF0569_RS05830 or HMPREF0569_RS03575

40. Glycyl-L-aspartate transport via ABC system (GLYASPabc)
   ATP [cytoplasm] + Glycyl-L-aspartate [extracellular] + H2O [cytoplasm] -> ADP [cytoplasm] + Glycyl-L-aspartate [cytoplasm] + H+ [cytoplasm] + phosphate [cytoplasm]
   Genes: HMPREF0569_RS03565 or HMPREF0569_RS05845 or HMPREF0569_RS01435 or HMPREF0569_RS05830 or HMPREF0569_RS03575

41. Glycine betaine transport via ABC system (GLYBabc)
   ATP [cytoplasm] + glycine betaine [extracellular] + H2O [cytoplasm] -> ADP [cytoplasm] + glycine betaine [cytoplasm] + H+ [cytoplasm] + phosphate [cytoplasm]
   Genes: HMPREF0569_RS03660

42. Gly-Cys ABC transporter (GLYCYSabc)
   ATP [cytoplasm] + Gly-Cys [extracellular] + H2O [cytoplasm] -> ADP [cytoplasm] + Gly-Cys [cytoplasm] + H+ [cytoplasm] + phosphate [cytoplasm]
   Genes: HMPREF0569_RS03565 or HMPREF0569_RS05845 or HMPREF0569_RS01435 or HMPREF0569_RS05830 or HMPREF0569_RS03575

43. Glycerol Transport via Channel (GLYCt)
   Glycerol [cytoplasm] <-> Glycerol [extracellular]
   Genes: HMPREF0569_RS10400

44. Glycyl-L-glutamine transport via ABC system (GLYGLNabc)
   ATP [cytoplasm] + Glycyl-L-glutamine [extracellular] + H2O [cytoplasm] -> ADP [cytoplasm] + Glycyl-L-glutamine [cytoplasm] + H+ [cytoplasm] + phosphate [cytoplasm]
   Genes: HMPREF0569_RS03565 or HMPREF0569_RS05845 or HMPREF0569_RS05830 or HMPREF0569_RS01435 or HMPREF0569_RS03575

45. Glycyl-L-glutamate transport via ABC system (GLYGLUabc)
   ATP [cytoplasm] + Glycyl-L-glutamate [extracellular] + H2O [cytoplasm] -> ADP [cytoplasm] + Glycyl-L-glutamate [cytoplasm] + H+ [cytoplasm] + phosphate [cytoplasm]
   Genes: HMPREF0569_RS03565 or HMPREF0569_RS05845 or HMPREF0569_RS05830 or HMPREF0569_RS01435 or HMPREF0569_RS03575

46. Transport of Glycylleucine by the Apical Pept1 Amino Acid Transporters (GLYLEUPEPT1tc)
   Glycylleucine [extracellular] + H+ [extracellular] -> Glycylleucine [cytoplasm] + H+ [cytoplasm]
   Genes: HMPREF0569_RS03565 or HMPREF0569_RS05845 or HMPREF0569_RS05830 or HMPREF0569_RS01435 or HMPREF0569_RS03575

47. Glycyl-L-methionine transport via ABC system (GLYMETabc)
   ATP [cytoplasm] + Glycyl-L-methionine [extracellular] + H2O [cytoplasm] -> ADP [cytoplasm] + Glycyl-L-methionine [cytoplasm] + H+ [cytoplasm] + phosphate [cytoplasm]
   Genes: HMPREF0569_RS03565 or HMPREF0569_RS05845 or HMPREF0569_RS01435 or HMPREF0569_RS05830 or HMPREF0569_RS03575

48. Glycyl-L-phenylalanine transport via ABC system (GLYPHEabc)
   ATP [cytoplasm] + Glycylphenylalanine [extracellular] + H2O [cytoplasm] -> ADP [cytoplasm] + Glycylphenylalanine [cytoplasm] + H+ [cytoplasm] + phosphate [cytoplasm]
   Genes: HMPREF0569_RS03565 or HMPREF0569_RS05845 or HMPREF0569_RS05830 or HMPREF0569_RS01435 or HMPREF0569_RS03575

49. Glycyl-L-proline transport via ABC system (GLYPROabc)
   ATP [cytoplasm] + Glycylproline [extracellular] + H2O [cytoplasm] -> ADP [cytoplasm] + Glycylproline [cytoplasm] + H+ [cytoplasm] + phosphate [cytoplasm]
   Genes: HMPREF0569_RS03565 or HMPREF0569_RS05845 or HMPREF0569_RS05830 or HMPREF0569_RS01435 or HMPREF0569_RS03575

50. Glycyl-L-tyrosine transport via ABC system (GLYTYRabc)
   ATP [cytoplasm] + Glycyl-L-tyrosine [extracellular] + H2O [cytoplasm] -> ADP [cytoplasm] + Glycyl-L-tyrosine [cytoplasm] + H+ [cytoplasm] + phosphate [cytoplasm]
   Genes: HMPREF0569_RS03565 or HMPREF0569_RS05845 or HMPREF0569_RS05830 or HMPREF0569_RS01435 or HMPREF0569_RS03575

51. Glycine Reversible Transport via Proton Symport (GLYt2r)
   Glycine [extracellular] + H+ [extracellular] <-> Glycine [cytoplasm] + H+ [cytoplasm]
   Genes: 596312.3.1135_7.peg

52. H2O Transport via Diffusion (H2Ot)
   H2O [extracellular] <-> H2O [cytoplasm]

53. Heme transport via ABC system (HEMEti), EC 3.6.3.41
   ATP [cytoplasm] + H2O [cytoplasm] + Protoheme [extracellular] -> ADP [cytoplasm] + H+ [cytoplasm] + Protoheme [cytoplasm] + phosphate [cytoplasm]

54. hexanesulfonate transport via ABC system (HEXSabc)
   ATP [cytoplasm] + H2O [cytoplasm] + hexanesulfonate [extracellular] -> ADP [cytoplasm] + H+ [cytoplasm] + hexanesulfonate [cytoplasm] + phosphate [cytoplasm]
   Genes: HMPREF0569_RS10245 and HMPREF0569_RS10235 and HMPREF0569_RS10240

55. Mercury (Hg+2) ABC transporter (HG2abc)
   ATP [cytoplasm] + H2O [cytoplasm] + Hg2+ [cytoplasm] -> ADP [cytoplasm] + H+ [cytoplasm] + Hg2+ [extracellular] + phosphate [cytoplasm]
   Genes: HMPREF0569_RS08375 or HMPREF0569_RS08000 or HMPREF0569_RS07870 or HMPREF0569_RS08850

56. Hypoxanthine Transport (HYXNt)
   Hypoxanthine [extracellular] <-> Hypoxanthine [cytoplasm]
   Genes: HMPREF0569_RS05520

57. inosine transport in via proton symport, irreversible (INSt2i)
   H+ [extracellular] + Inosine [extracellular] -> H+ [cytoplasm] + Inosine [cytoplasm]

58. isethionate transport via ABC system (ISETACabc)
   ATP [cytoplasm] + H2O [cytoplasm] + Isethionic acid [extracellular] -> ADP [cytoplasm] + H+ [cytoplasm] + Isethionic acid [cytoplasm] + phosphate [cytoplasm]
   Genes: HMPREF0569_RS10245 and HMPREF0569_RS10235 and HMPREF0569_RS10240

59. L-cysteate transport via ABC system (LCYSTabc)
   L-cysteate(1-) [extracellular] + ATP [cytoplasm] + H2O [cytoplasm] -> L-cysteate(1-) [cytoplasm] + ADP [cytoplasm] + H+ [cytoplasm] + phosphate [cytoplasm]
   Genes: HMPREF0569_RS10235 and HMPREF0569_RS10245 and HMPREF0569_RS10240

60. L-Lactate Reversible Transport via Proton Symport (L_LACt2r)
   H+ [extracellular] + L-lactate [extracellular] <-> H+ [cytoplasm] + L-lactate [cytoplasm]
   Genes: HMPREF0569_RS10920

61. maltohexaose transport via ABC system (MALTHXabc)
   ATP [cytoplasm] + H2O [cytoplasm] + Maltohexaose [extracellular] -> ADP [cytoplasm] + H+ [cytoplasm] + Maltohexaose [cytoplasm] + phosphate [cytoplasm]
   Genes: HMPREF0569_RS07180 or HMPREF0569_RS07170

62. Maltotriose transport via ABC system (MALTTRabc), EC 3.6.3
   ATP [cytoplasm] + H2O [cytoplasm] + maltotriose [extracellular] -> ADP [cytoplasm] + H+ [cytoplasm] + maltotriose [cytoplasm] + phosphate [cytoplasm]
   Genes: unknown genes and HMPREF0569_RS07180 and HMPREF0569_RS07170

63. maltose transport via ABC system (MALTabc), EC 3.6.3.19
   ATP [cytoplasm] + H2O [cytoplasm] + Maltose [extracellular] -> ADP [cytoplasm] + H+ [cytoplasm] + Maltose [cytoplasm] + phosphate [cytoplasm]
   Genes: HMPREF0569_RS07170 or unknown genes and HMPREF0569_RS07180)

64. L-methionyl-L-alanine transport via ABC system (METALAabc)
   ATP [cytoplasm] + H2O [cytoplasm] + L-methionyl-L-alanine [extracellular] -> ADP [cytoplasm] + H+ [cytoplasm] + L-methionyl-L-alanine [cytoplasm] + phosphate [cytoplasm]
   Genes: HMPREF0569_RS03565 or HMPREF0569_RS05845 or HMPREF0569_RS01435 or HMPREF0569_RS05830 or HMPREF0569_RS03575

65. D-methionine transport via ABC system (METDabc)
   ATP [cytoplasm] + H2O [cytoplasm] + D-Methionine [extracellular] -> ADP [cytoplasm] + H+ [cytoplasm] + D-Methionine [cytoplasm] + phosphate [cytoplasm]
   Genes: HMPREF0569_RS05175 and HMPREF0569_RS05185 and unknown gene

66. L-methionine S-oxide transport via ABC system (METSOX1abc)
   ATP [cytoplasm] + H2O [cytoplasm] + L-Methionine Sulfoxide [extracellular] -> ADP [cytoplasm] + H+ [cytoplasm] + L-Methionine Sulfoxide [cytoplasm] + phosphate [cytoplasm]
   Genes: HMPREF0569_RS05175 and HMPREF0569_RS05185 and unknown gene

67. L-methionine R-oxide transport via ABC system (METSOX2abc)
   ATP [cytoplasm] + H2O [cytoplasm] + L-methionine-R-sulfoxide [extracellular] -> ADP [cytoplasm] + H+ [cytoplasm] + L-methionine-R-sulfoxide [cytoplasm] + phosphate [cytoplasm]
   Genes: unknown gene and HMPREF0569_RS05185 and HMPREF0569_RS05175

68. L-methionine transport via ABC system (METabc)
   ATP [cytoplasm] + H2O [cytoplasm] + L-methionine [extracellular] -> ADP [cytoplasm] + H+ [cytoplasm] + L-methionine [cytoplasm] + phosphate [cytoplasm]
   Genes: 596312.3.667_23.peg or 596312.3.997_24.peg or 596312.3.998_23.peg or 596312.3.999_25.peg

69. Menaquinone secretion (menaquinone 7) (MK7te)
   Menaquinone 7 [extracellular] -> Menaquinone 7 [cytoplasm]

70. Menaquinone Secretion/ Uptake (Menaquinone 8) (MK8t)
   Menaquinone 8 [cytoplasm] <-> Menaquinone 8 [extracellular]

71. manganese transport in via proton symport (MNt2)
   H+ [extracellular] + Mn2+ [extracellular] -> H+ [cytoplasm] + Mn2+ [cytoplasm]
   Genes: HMPREF0569_RS08735

72. MOPS transport via ABC system (MOPSabc)
   ATP [cytoplasm] + H2O [cytoplasm] + 3-(n-Morpholino)Propanesulfonic Acid [extracellular] -> ADP [cytoplasm] + H+ [cytoplasm] + 3-(n-Morpholino)Propanesulfonic Acid [cytoplasm] + phosphate [cytoplasm]
   Genes: HMPREF0569_RS10240 and HMPREF0569_RS10245 and HMPREF0569_RS10235

73. methanesulfonate transport via ABC system (periplasm) (MSO3abc)
   ATP [cytoplasm] + H2O [cytoplasm] + methanesulfonate [extracellular] -> ADP [cytoplasm] + H+ [cytoplasm] + methanesulfonate [cytoplasm] + phosphate [cytoplasm]
   Genes: HMPREF0569_RS10235 and HMPREF0569_RS10245 and HMPREF0569_RS10240

74. Uptake of Nicotinic Acid (NACUP)
   Nicotinate [extracellular] -> Nicotinate [cytoplasm]
   Genes: 596312.3.44.peg

75. Sodium Proton Antiporter (H:Na Is 1:1) (NAt3_1)
   H+ [extracellular] + Sodium [cytoplasm] <-> H+ [cytoplasm] + Sodium [extracellular]
   Genes: HMPREF0569_RS03800

76. Transport of Ammonium ion (NH4tb), EC 3.2.1.18
   Ammonium [extracellular] <-> Ammonium [cytoplasm]

77. nickel transport via ABC system (NIabc), EC 3.6.3.24
   ATP [cytoplasm] + H2O [cytoplasm] + nickel [extracellular] -> ADP [cytoplasm] + H+ [cytoplasm] + nickel [cytoplasm] + phosphate [cytoplasm]
   Genes: HMPREF0569_RS11230

78. O2 transport in via diffusion (O2t5i)
   O2 [extracellular] -> O2 [cytoplasm]

79. Octadecanoate transport via proton symport (OCDCAt2)
   H+ [extracellular] + octadecanoate (n-C18:0) [extracellular] -> H+ [cytoplasm] + octadecanoate (n-C18:0) [cytoplasm]

80. Fatty Acid Transport via Diffusion (OCDCAtr)
   octadecanoate (n-C18:0) [extracellular] <-> octadecanoate (n-C18:0) [cytoplasm]

81. Oxalate secretion by diffusion (OXAte)
   oxalate(2-) [cytoplasm] -> oxalate(2-) [extracellular]

82. Lead (Pb+2) ABC transporter (PBt)
   ATP [cytoplasm] + H2O [cytoplasm] + Lead [cytoplasm] -> ADP [cytoplasm] + H+ [cytoplasm] + Lead [extracellular] + phosphate [cytoplasm]
   Genes: HMPREF0569_RS08850 or HMPREF0569_RS07870 or HMPREF0569_RS08375 or HMPREF0569_RS08000

83. phosphate transport via ABC system (PIabc), EC 3.6.3.27
   ATP [cytoplasm] + H2O [cytoplasm] + phosphate [extracellular] -> ADP [cytoplasm] + H+ [cytoplasm] + 2 phosphate [cytoplasm]
   Genes: HMPREF0569_RS05770 and HMPREF0569_RS05785 and HMPREF0569_RS05775 and HMPREF0569_RS05780

84. Transport of Orthophosphate (PIt6b), EC 3.2.1.18
   H+ [extracellular] + phosphate [extracellular] <-> H+ [cytoplasm] + phosphate [cytoplasm]
   Genes: HMPREF0569_RS05790

85. Pantothenate sodium symporter (PNTOt4)
   Sodium [extracellular] + (R)-Pantothenate [extracellular] -> Sodium [cytoplasm] + (R)-Pantothenate [cytoplasm]
   Genes: 596312.3.2143_1.peg

86. Propionate transport via proton symport reversible (PPAt2r)
   H+ [cytoplasm] + Propionate [cytoplasm] <-> H+ [extracellular] + Propionate [extracellular]

87. Diphosphate export via proton symport (PPIt2e)
   H+ [cytoplasm] + Diphosphate [cytoplasm] -> H+ [extracellular] + Diphosphate [extracellular]
   Genes: HMPREF0569_RS05790

88. Transport of Proline via Pat4 (PROPAT4te)
   L-proline [extracellular] <-> L-proline [cytoplasm]
   Genes: HMPREF0569_RS10740 or HMPREF0569_RS10160

89. L-proline transport via ABC system (PROabc)
   ATP [cytoplasm] + H2O [cytoplasm] + L-proline [extracellular] -> ADP [cytoplasm] + H+ [cytoplasm] + phosphate [cytoplasm] + L-proline [cytoplasm]
   Genes: HMPREF0569_RS03660

90. L proline transport in via proton symport (PROt2)
   H+ [extracellular] + L-proline [extracellular] -> H+ [cytoplasm] + L-proline [cytoplasm]
   Genes: HMPREF0569_RS10160 or HMPREF0569_RS10740

91. Transport of Pyruvate Reversible via Proton Symport (PYRt2r)
   H+ [extracellular] + Pyruvate [extracellular] <-> H+ [cytoplasm] + Pyruvate [cytoplasm]

92. salicin transport via PEP:Pyr PTS (SALCpts)
   Phosphoenolpyruvate [cytoplasm] + Salicin [extracellular] -> Pyruvate [cytoplasm] + Salicin 6-phosphate [cytoplasm]

93. L-serine reversible transport via proton symport (SERt2r)
   H+ [extracellular] + L-serine [extracellular] <-> H+ [cytoplasm] + L-serine [cytoplasm]

94. sulfate transport in via proton symport (SO4t2)
   H+ [extracellular] + sulfate [extracellular] <-> H+ [cytoplasm] + sulfate [cytoplasm]
   Genes: HMPREF0569_RS08755 or HMPREF0569_RS07630

95. spermidine transport via ABC system (SPMDabc), EC 3.6.3.31
   ATP [cytoplasm] + H2O [cytoplasm] + Spermidine [extracellular] -> ADP [cytoplasm] + H+ [cytoplasm] + phosphate [cytoplasm] + Spermidine [cytoplasm]

96. succinate transport via proton symport (SUCCt2r)
   H+ [extracellular] + Succinate [extracellular] <-> H+ [cytoplasm] + Succinate [cytoplasm]

97. sucrose transport in via proton symport (SUCRt2)
   H+ [extracellular] + Sucrose [extracellular] -> H+ [cytoplasm] + Sucrose [cytoplasm]

98. sulfoacetate transport via ABC system (SULFACabc)
   ATP [cytoplasm] + H2O [cytoplasm] + sulfoacetate [extracellular] -> ADP [cytoplasm] + H+ [cytoplasm] + phosphate [cytoplasm] + sulfoacetate [cytoplasm]
   Genes: HMPREF0569_RS10240 and HMPREF0569_RS10235 and HMPREF0569_RS10245

99. taurine transport via ABC system (TAURabc), EC 3.6.3.36
   ATP [cytoplasm] + H2O [cytoplasm] + Taurine [extracellular] -> ADP [cytoplasm] + H+ [cytoplasm] + phosphate [cytoplasm] + Taurine [cytoplasm]
   Genes: HMPREF0569_RS10245 and HMPREF0569_RS10235 and HMPREF0569_RS10240

100. thiamine transport via ABC system (THMabc)
   ATP [cytoplasm] + H2O [cytoplasm] + Thiamin [extracellular] -> ADP [cytoplasm] + H+ [cytoplasm] + phosphate [cytoplasm] + Thiamin [cytoplasm]
   Genes: 596312.3.2180_39.peg or 596312.3.2181_38.peg

101. trehalose  transport via ABC system (TREabc)
   ATP [cytoplasm] + H2O [cytoplasm] + Trehalose [extracellular] -> ADP [cytoplasm] + H+ [cytoplasm] + phosphate [cytoplasm] + Trehalose [cytoplasm]

102. uracil transport in via proton symport reversible (URAt2r)
   H+ [extracellular] + uracil [extracellular] <-> H+ [cytoplasm] + uracil [cytoplasm]
   Genes: HMPREF0569_RS11750

103. Urea Transport via Facilitate Diffusion (UREAt)
   Urea [extracellular] <-> Urea [cytoplasm]
   Genes: HMPREF0569_RS11235

104. Postulated Transport Reaction (r1106)
   Riboflavin [extracellular] <-> Riboflavin [cytoplasm]
   Genes: 596312.3.968.peg

105. Major Facilitator (Mfs) Tcdb:2.A.18.6.3 (r1144)
   L-glutamate [extracellular] + Sodium [extracellular] -> L-glutamate [cytoplasm] + Sodium [cytoplasm]
   Genes: HMPREF0569_RS10045 or HMPREF0569_RS02990

106. Major Facilitator(MFS) TCDB:2.A.1.14.6 (r2137)
   Chloride [extracellular] <-> Chloride [cytoplasm]

107. Copper transport via ABC system (Cuabc), EC 3.6.3.4
   ATP [cytoplasm] + Cu2+ [extracellular] + H2O [cytoplasm] -> ADP [cytoplasm] + Cu2+ [cytoplasm] + H+ [cytoplasm] + phosphate [cytoplasm]
   Genes: HMPREF0569_RS08375 or HMPREF0569_RS08000 or HMPREF0569_RS07870 or HMPREF0569_RS08850

108. Copper export via ATPase (Cut1), EC 3.6.3, 3.6.3.4
   ATP [cytoplasm] + Cu2+ [cytoplasm] + H2O [cytoplasm] -> ADP [cytoplasm] + Cu2+ [extracellular] + H+ [cytoplasm] + phosphate [cytoplasm]
   Genes: HMPREF0569_RS08850 or HMPREF0569_RS08000 or HMPREF0569_RS08375 or HMPREF0569_RS07870

109. glucose/mannose:H+ permease (D_GLUMANt)
   D-Glutamate [extracellular] + H+ [cytoplasm] + D-Mannose [cytoplasm] <-> D-Glutamate [cytoplasm] + H+ [extracellular] + D-Mannose [extracellular]
   Genes: HMPREF0569_RS03675

110. mannose transport via ABC transporter (MANabc)
   ATP [cytoplasm] + H2O [cytoplasm] + D-Mannose [extracellular] -> ADP [cytoplasm] + H+ [cytoplasm] + D-Mannose [cytoplasm] + phosphate [cytoplasm]

111. D-mannose transport in via proton symport reversible (MANt2r)
   H+ [extracellular] + D-Mannose [extracellular] <-> H+ [cytoplasm] + D-Mannose [cytoplasm]
   Genes: HMPREF0569_RS03675

112. L-lysine reversible transport via proton symport (LYSt2r)
   H+ [extracellular] + L-lysine [extracellular] <-> H+ [cytoplasm] + L-lysine [cytoplasm]
   Genes: HMPREF0569_RS11785

113. L-lysine transport out via proton antiport (cytoplasm to extracellular) (LYSt3)
   H+ [extracellular] + L-lysine [cytoplasm] -> H+ [cytoplasm] + L-lysine [extracellular]
   Genes: HMPREF0569_RS10615 or HMPREF0569_RS09530

114. magnesium transport via ABC system (MG2abc), EC 3.6.3.2
   ATP [cytoplasm] + H2O [cytoplasm] + magnesium [extracellular] -> ADP [cytoplasm] + H+ [cytoplasm] + magnesium [cytoplasm] + phosphate [cytoplasm]

115. magnesium transport in/out via permease (no H+) (MGt5)
   magnesium [cytoplasm] <-> magnesium [extracellular]
   Genes: HMPREF0569_RS05940

Genes: HMPREF0569_RS06000, HMPREF0569_RS03565, HMPREF0569_RS05845, HMPREF0569_RS05830, HMPREF0569_RS01435, HMPREF0569_RS03575, 596312.3.1135.peg, HMPREF0569_RS07290, HMPREF0569_RS04360, HMPREF0569_RS04325, 596312.3.2229_16.peg, 596312.3.2230_18.peg, HMPREF0569_RS10245, HMPREF0569_RS10235, HMPREF0569_RS10240, HMPREF0569_RS07870, HMPREF0569_RS08375, HMPREF0569_RS08000, HMPREF0569_RS08850, HMPREF0569_RS09560, HMPREF0569_RS01030, HMPREF0569_RS08030, HMPREF0569_RS10585, HMPREF0569_RS05900, HMPREF0569_RS06120, HMPREF0569_RS05940, HMPREF0569_RS03675, HMPREF0569_RS06035, HMPREF0569_RS10045, HMPREF0569_RS03660, HMPREF0569_RS10400, 596312.3.1135_7.peg, HMPREF0569_RS05520, HMPREF0569_RS06410, HMPREF0569_RS02940, HMPREF0569_RS02935, HMPREF0569_RS11480, HMPREF0569_RS06405, HMPREF0569_RS11485, HMPREF0569_RS11785, HMPREF0569_RS10615, HMPREF0569_RS09530, HMPREF0569_RS10920, HMPREF0569_RS07180, HMPREF0569_RS07170, HMPREF0569_RS05175, HMPREF0569_RS05185, 596312.3.667_23.peg, 596312.3.997_24.peg, 596312.3.998_23.peg, 596312.3.999_25.peg, HMPREF0569_RS08735, 596312.3.44.peg, HMPREF0569_RS03800, HMPREF0569_RS11230, HMPREF0569_RS05770, HMPREF0569_RS05785, HMPREF0569_RS05775, HMPREF0569_RS05780, HMPREF0569_RS05790, 596312.3.2143_1.peg, HMPREF0569_RS10740, HMPREF0569_RS10160, HMPREF0569_RS08755, HMPREF0569_RS07630, 596312.3.2180_39.peg, 596312.3.2181_38.peg, HMPREF0569_RS11750, HMPREF0569_RS11235, HMPREF0569_RS09090, HMPREF0569_RS09085, HMPREF0569_RS09080, 596312.3.968.peg, HMPREF0569_RS02990